One subsystem of AGORA2 Lactobacillus paracasei subsp paracasei Lpp74, a genome-scale metabolic model of Lactobacillus paracasei subsp paracasei Lpp74, version 2.01: 14 reactions and 5 genes.
Reactions are grouped by the subsystem they have in other AGORA2 strains.

1. Cobinamide adenyltransferase, EC 2.5.1.17
   ATP + Cobinamide + H+ <=> Adenosyl cobinamide + triphosphate(5-)  (cytoplasm)

2. adenosylcobinamide amidohydrolase, EC 3.5.1.90
   adenosyl-cobyric acid + 1-Aminopropan-2-ol <=> Adenosyl cobinamide + H2O  (cytoplasm)
   Genes: WP_003577810.1

3. Adenosyl cobinamide kinase, EC 2.7.1.156
   Adenosyl cobinamide + ATP => Adenosyl cobinamide phosphate + ADP + H+  (cytoplasm)

4. Adenosyl cobinamide phosphate guanyltransferase, EC 2.7.1.156
   Adenosyl cobinamide phosphate + GTP + H+ => Adenosine-GDP-cobinamide + Diphosphate  (cytoplasm)

5. Adenosylcobalamin 5-phosphate synthase, EC 3.1.3.73
   Adenosine-GDP-cobinamide + N1-(alpha-D-ribosyl)-5,6-dimethylbenzimidazole => Adenosylcobalamin + GMP + H+  (cytoplasm)

6. Coenzyme B12 biosynthesis/Uroporphyrinogen III to Coenzyme B12
   2 ATP + 2 L-glutamine + 2 H2O + Hydrogenobyrinate => 2 ADP + 2 L-glutamate + 2 H+ + Hydrogenobyrinate a,c diamide + 2 phosphate  (cytoplasm)
   Genes: WP_003578547.1

7. Oxygen Independent coproporphyrinogen-III oxidase, EC 1.3.99.22
   2 S-Adenosyl-L-methionine + Coproporphyrinogen III => 2 CO2 + 2 5-Deoxyadenosine + 2 L-methionine + Protoporphyrinogen IX  (cytoplasm)
   Genes: LPP74_RS00320

8. protoporphyrinogen oxidase (anaerobic), EC 1.3.3.4
   3 Fumarate + Protoporphyrinogen IX => Protoporphyrin + 3 Succinate  (cytoplasm)

9. cob(I)yrinic acid a,c-diamide adenosyltransferase, EC 2.5.1.17
   ATP + Cob(I)yrinate a,c diamide + H+ => Adenosyl cobyrinate diamide + triphosphate(5-)  (cytoplasm)
   Genes: 1256199.3.1157_30.peg

10. adenosylcobyric acid synthase (glutamine-hydrolysing), EC 6.3.5.10
   Adenosyl cobyrinate diamide + 4 ATP + 4 L-glutamine + 4 H2O => adenosyl-cobyric acid + 4 ADP + 4 L-glutamate + 4 H+ + 4 phosphate  (cytoplasm)
   Genes: 1256199.3.451.peg

11. alpha-ribazole 5-phosphate phosphatase, EC 3.1.3.-
   N1-(5-Phospho-alpha-D-ribosyl)-5,6-dimethylbenzimidazole + H2O => phosphate + N1-(alpha-D-ribosyl)-5,6-dimethylbenzimidazole  (cytoplasm)

12. uroporphyrinogen methyltransferase, EC 2.1.1.107
   2 S-Adenosyl-L-methionine + Uroporphyrinogen III => 2 S-Adenosyl-L-homocysteine + dihydrosirohydrochlorin + H+  (cytoplasm)

13. sirohydrochlorin dehydrogenase (NAD), EC 1.3.1.76, 2.1.1.107
   dihydrosirohydrochlorin + NAD+ => H+ + NADH + sirohydrochlorin  (cytoplasm)

14. sirohydrochlorin ferrochelatase, EC 2.1.1.107, 1.3.1.76, 4.99.1.4
   Fe2+ + sirohydrochlorin => 3 H+ + Siroheme  (cytoplasm)

Subsystem: Vitamin B12 metabolism